blankName (saracardoso/Metabolic_Models): Leukotriene metabolism (part 1 of 2)
Organism: Homo sapiens
169 reactions and 205 genes.

1. MAR01084, EC 2.3.2.2
   H+ + leukotriene C4 -> 5-L-gamma-glutamyl + LTD4  (extracellular)
   Genes: GGT5 or GGT1 or GGTLC2 or GGT7 or GGT2P or GGTLC1 or GGT6
   Evidence: PMID 6122208
   MetaNetX MNXR113275 Closed in the default model.

2. MAR01085, EC 3.4.13.19
   H2O + LTD4 -> glycine + leukotriene E4  (extracellular)
   Genes: DPEP1 or DPEP3 or DPEP2
   Evidence: PMID 3563417, 6293969
   KEGG R05055; MetaNetX MNXR109294 Closed in the default model.

3. MAR01088, EC 2.3.1.-
   CoA + H+ + N-acetyl-LTE4 <-> acetyl-CoA + leukotriene E4  (cytosol)
   Genes: ZDHHC6 or HHAT or LPCAT2 or NAT14 or SH3GLB1 or ZDHHC8 or PNPLA3 or NAA10 or PORCN or ZDHHC15 or PLA2G15 or ZDHHC2 or YKT6 or NAT9 or NAA40 or LPCAT3 or NAA50 or NAA60 or LPGAT1 or MBOAT7 or PLAAT2 or NAT10 or ZDHHC4 or ESCO1 or MBOAT2 or NAT8 or LIPT1 or LPCAT1 or ZDHHC7 or ZDHHC5 or ZDHHC1 or ZDHHC12 or ZDHHC3 or ZDHHC19 or NAT16 or ZDHHC16 or ESCO2 or MBOAT1 or LCLAT1 or NAA20 or ZDHHC24 or ZDHHC14 or ZDHHC21 or LPCAT4 or ZDHHC13 or ZDHHC22 or MBOAT4 or ZDHHC20 or DGAT2L6 or ZDHHC23 or SATL1 or ZDHHC17 or ZDHHC9 or ZDHHC11 or GLYATL3 or ZDHHC18 or ZDHHC11B or NAA80
   Evidence: PMID 9870464, 9755286, 10833489, 9526099
   MetaNetX MNXR103657

4. MAR01087
   H+ + leukotriene E4 -> 11-trans-LTE4  (cytosol)

5. MAR01091, EC 2.3.1.-
   CoA + H+ + N-acetyl-LTE4 <-> acetyl-CoA + leukotriene E4  (nucleus)
   Genes: ZDHHC6 or HHAT or LPCAT2 or NAT14 or SH3GLB1 or ZDHHC8 or PNPLA3 or NAA10 or PORCN or ZDHHC15 or PLA2G15 or ZDHHC2 or YKT6 or NAT9 or NAA40 or LPCAT3 or NAA50 or NAA60 or LPGAT1 or MBOAT7 or PLAAT2 or NAT10 or ZDHHC4 or ESCO1 or MBOAT2 or NAT8 or LIPT1 or LPCAT1 or ZDHHC7 or ZDHHC5 or ZDHHC1 or ZDHHC12 or ZDHHC3 or ZDHHC19 or NAT16 or ZDHHC16 or ESCO2 or MBOAT1 or LCLAT1 or NAA20 or ZDHHC24 or ZDHHC14 or ZDHHC21 or LPCAT4 or ZDHHC13 or ZDHHC22 or MBOAT4 or ZDHHC20 or DGAT2L6 or ZDHHC23 or SATL1 or ZDHHC17 or ZDHHC9 or ZDHHC11 or GLYATL3 or ZDHHC18 or ZDHHC11B or NAA80
   Evidence: PMID 9870464, 9755286, 10833489, 9526099
   MetaNetX MNXR103657

6. MAR01093, EC 1.13.11.31, 1.13.11.34
   5,6-epoxytetraene + H2O + NADP+ -> H+ + leukotriene A4 + NADPH + O2  (cytosol)
   Genes: ALOX5 or ALOX12
   Evidence: PMID 10224163, 9870464, 11323741
   MetaNetX MNXR103781 Closed in the default model.

7. MAR01080, EC 3.3.2.6, 3.4.11.6
   H2O + leukotriene A4 -> leukotriene B4  (cytosol)
   Genes: LTA4H or RNPEP
   Evidence: PMID 6490615, 2995393
   Rhea 22325, 22324; KEGG R03057; MetaNetX MNXR107919

8. MAR01100, EC 1.1.1.184
   leukotriene B4 + NAD+ -> 12-keto-LTB4 + H+ + NADH  (cytosol)
   Genes: DHRS4 or CBR1 or CBR3
   Evidence: PMID 9862787, 11368003, 9799565
   KEGG R03863; MetaNetX MNXR103764, MNXR108484

9. MAR01107, EC 1.14.13.30
   12-keto-LTB4 + H+ + NADPH + O2 -> 12-oxo-20-hydroxy-LTB4 + H2O + NADP+  (cytosol)
   Genes: CYP4F11 or CYP4F22 or CYP4F2 or CYP4F8 or CYP4F3
   Evidence: PMID 9799565, 9862787, 11368003
   MetaNetX MNXR103772

10. MAR01109, EC 1.14.13.30
   12-oxo-20-hydroxy-LTB4 + H+ + NADPH + O2 -> 12-oxo-20-dihydroxy-LTB4 + H2O + NADP+  (cytosol)
   Genes: CYP4F11 or CYP4F22 or CYP4F2 or CYP4F8 or CYP4F3
   Evidence: PMID 9799565, 9862787, 11368003
   MetaNetX MNXR103773

11. MAR01111, EC 1.14.13.30
   12-oxo-20-dihydroxy-LTB4 + H+ + NADPH + O2 -> 12-oxo-20-trihydroxy-LTB4 + H2O + NADP+  (cytosol)
   Genes: CYP4F11 or CYP4F22 or CYP4F2 or CYP4F8 or CYP4F3
   Evidence: PMID 9799565, 9862787, 11368003
   MetaNetX MNXR103774

12. MAR01114
   12-oxo-20-carboxy-LTB4 + H+ + H2O <-> 12-oxo-20-trihydroxy-LTB4  (cytosol)
   Evidence: PMID 9799565, 9862787, 11368003
   MetaNetX MNXR103776

13. MAR01113
   12,20-dioxo-LTB4 + H2O <-> 12-oxo-20-dihydroxy-LTB4  (cytosol)
   Evidence: PMID 9799565, 9862787, 11368003
   MetaNetX MNXR103775

14. MAR01119, EC 2.5.1.18
   12-keto-LTB4 + GSH <-> 12-oxo-c-LTB3  (cytosol)
   Genes: MGST1 or GSTO2 or GSTP1 or MGST2 or GSTT2 or GSTZ1 or GSTT2B or GSTM1 or GSTM5 or GSTM3 or MGST3 or PTGES or GSTO1 or HPGDS or GSTM4 or GSTA4 or GSTA3 or GSTA5 or GSTK1 or GSTM2 or GSTA1 or GSTA2
   Evidence: PMID 8244977
   MetaNetX MNXR103551

15. MAR01123, EC 1.1.1.184
   10,11-dihydro-12R-hydroxy-LTC4 + NADP+ <-> 12-oxo-c-LTB3 + H+ + NADPH  (cytosol)
   Genes: DHRS4 or CBR1 or CBR3
   Evidence: PMID 8244977
   MetaNetX MNXR103552

16. MAR01228, EC 1.3.1.-
   12-keto-LTB4 + H+ + NADH -> 10,11-dihydro-12-oxo-LTB4 + NAD+  (cytosol)
   Genes: PTGR1 or HSD17B12 or TECRL
   Evidence: PMID 9862787, 8244977
   MetaNetX MNXR103897

17. MAR01231, EC 1.1.1.184
   10,11-dihydro-12-oxo-LTB4 + H+ + NADPH -> 10,11-dihydro-LTB4 + NADP+  (cytosol)
   Genes: DHRS4 or CBR1 or CBR3
   Evidence: PMID 9862787, 8244977
   MetaNetX MNXR103900 Closed in the default model.

18. MAR01234, EC 1.14.13.30
   10,11-dihydro-LTB4 + H+ + NADPH + O2 -> 20-OH-10,11-dihydro-LTB4 + H2O + NADP+  (cytosol)
   Genes: CYP4F11 or CYP4F22 or CYP4F2 or CYP4F8 or CYP4F3
   Evidence: PMID 9862787, 8244977
   MetaNetX MNXR103902 Closed in the default model.

19. MAR01236, EC 1.14.13.30
   20-OH-10,11-dihydro-LTB4 + H+ + NADPH + O2 -> 10,11-dihydro-20-dihydroxy-LTB4 + H2O + NADP+  (cytosol)
   Genes: CYP4F11 or CYP4F22 or CYP4F2 or CYP4F8 or CYP4F3
   Evidence: PMID 9862787, 8244977
   MetaNetX MNXR103904

20. MAR01238, EC 1.14.13.30
   10,11-dihydro-20-dihydroxy-LTB4 + H+ + NADPH + O2 -> 10,11-dihydro-20-trihydroxy-LTB4 + H2O + NADP+  (cytosol)
   Genes: CYP4F11 or CYP4F22 or CYP4F2 or CYP4F8 or CYP4F3
   Evidence: PMID 9862787, 8244977
   MetaNetX MNXR103903

21. MAR01241
   10,11-dihydro-20-trihydroxy-LTB4 <-> 20-COOH-10,11-dihydro-LTB4 + H+ + H2O  (cytosol)
   MetaNetX MNXR103905

22. MAR01244, EC 1.1.1.184
   20-COOH-10,11-dihydro-LTB4 + NADP+ -> 20-COOH-LTB4 + H+ + NADPH  (cytosol)
   Genes: DHRS4 or CBR1 or CBR3
   Evidence: PMID 9862787, 8847485
   MetaNetX MNXR103987 Closed in the default model.

23. MAR01132, EC 1.2.1.3
   20-COOH-LTB4 + 2 H+ + NADH <-> 20-oxo-LTB4 + H2O + NAD+  (cytosol)
   Genes: ALDH3A2 or ALDH2 or ALDH1B1 or ALDH9A1 or ALDH7A1
   Evidence: PMID 9799565, 9862787, 11368003
   MetaNetX MNXR103766

24. MAR01129, EC 1.1.1.1
   20-OH-LTB4 + NAD+ <-> 20-oxo-LTB4 + H+ + NADH  (cytosol)
   Genes: ADHFE1 or ADH6 or ADH1A or ADH7 or ADH1B or ADH5 or ADH4 or ADH1C
   Evidence: PMID 9862787, 11368003, 9799565
   MetaNetX MNXR103765

25. MAR01248, EC 6.2.1.3
   20-COOH-LTB4 + ATP + CoA -> 20-CoA-20-oxo-LTB4 + AMP + PPi  (cytosol)
   Genes: ACSL4 or ACSBG1 or ACSL3 or ACSBG2 or SLC27A2 or ACSL1 or ACSL6 or ACSL5 or MEIKIN
   Evidence: PMID 9784915
   MetaNetX MNXR103965 Closed in the default model.

26. MAR01263, EC 6.2.1.3
   10,11-dihydro-LTB4-CoA + AMP + PPi <-> 10,11-dihydro-LTB4 + ATP + CoA  (cytosol)
   Genes: ACSL4 or ACSBG1 or ACSL3 or ACSBG2 or SLC27A2 or ACSL1 or ACSL6 or ACSL5 or MEIKIN
   Evidence: PMID 9784915
   MetaNetX MNXR103910

27. MAR01285
   10,11-dihydro-12-epi-LTB4 <-> 10,11-dihydro-LTB4  (cytosol)
   Evidence: PMID 9862787, 8244977
   MetaNetX MNXR103899

28. MAR01280, EC 1.1.1.184
   10,11-dihydro-12-epi-LTB4 + NADP+ <-> 10,11-dihydro-12-oxo-LTB4 + H+ + NADPH  (cytosol)
   Genes: DHRS4 or CBR1 or CBR3

29. MAR01126, EC 1.14.13.30
   H+ + leukotriene B4 + NADPH + O2 -> 20-OH-LTB4 + H2O + NADP+  (cytosol)
   Genes: CYP4F11 or CYP4F22 or CYP4F2 or CYP4F8 or CYP4F3
   KEGG R03866; MetaNetX MNXR108486

30. MAR01137, EC 1.14.13.30
   20-OH-LTB4 + H+ + NADPH + O2 -> 20-dihydroxy-LTB4 + H2O + NADP+  (cytosol)
   Genes: CYP4F11 or CYP4F22 or CYP4F2 or CYP4F8 or CYP4F3
   Evidence: PMID 9799565, 9862787, 11368003
   KEGG R03866; MetaNetX MNXR103768

31. MAR01139, EC 1.14.13.30
   20-dihydroxy-LTB4 + H+ + NADPH + O2 -> 20-trihydroxy-LTB4 + H2O + NADP+  (cytosol)
   Genes: CYP4F11 or CYP4F22 or CYP4F2 or CYP4F8 or CYP4F3
   Evidence: PMID 9799565, 9862787, 11368003
   MetaNetX MNXR103769

32. MAR01081, EC 4.4.1.20
   GSH + leukotriene A4 -> leukotriene C4  (cytosol)
   Genes: LTC4S
   Evidence: PMID 8052639, 7937884
   Rhea 17619, 17617; KEGG R03059; MetaNetX MNXR101248

33. MAR04796, EC 2.3.2.2
   H2O + leukotriene C4 -> glutamate + LTD4  (cytosol)
   Genes: GGT5 or GGT1 or GGTLC2 or GGT7 or GGT2P or GGT6 or GGTLC3
   Evidence: PMID 1968061
   KEGG R09875; MetaNetX MNXR100134, MNXR108487 Closed in the default model.

34. MAR01092
   H2O + leukotriene A4 -> 12-epi-LTB4  (cytosol)

35. MAR01096, EC 1.13.11.31, 1.13.11.34
   H+ + leukotriene A4 + NADPH + O2 -> 5,6-epoxytetraene + H2O + NADP+  (nucleus)
   Genes: ALOX5 or ALOX12
   Evidence: PMID 10224163, 9870464, 11323741
   MetaNetX MNXR103781

36. MAR01098, EC 1.1.1.-
   13,14-dihydro-15-oxo-lipoxin A4 + NADP+ <-> 15-oxo-lipoxin A4 + H+ + NADPH  (cytosol)
   Genes: HSD17B14 or HSD3B7 or DHRS2 or HTATIP2 or RDH10 or MDH1B or RDH12 or CBR4 or CTBP1 or RDH13 or BDH2 or HSD11B1L or SDR9C7 or SDR16C5 or HSD11B2 or SDR42E2 or SDR42E1 or WWOX or AKR1C1 or ADH5 or AKR1B10 or HSD17B11 or AKR1C4 or HSD17B8 or AKR1B15 or RDH14
   Evidence: PMID 10837478
   MetaNetX MNXR103587

37. MAR01097, EC 1.1.1.141
   15-oxo-lipoxin A4 + H+ + NADH <-> lipoxin A4 + NAD+  (cytosol)
   Genes: HPGD

38. MAR01099, EC 1.1.1.141
   13,14-dihydro-15-oxo-lipoxin A4 + H+ + NADPH <-> 13,14-dihydro-lipoxin A4 + NADP+  (cytosol)
   Genes: HPGD

39. MAR01101, EC 1.1.1.184
   leukotriene B4 + NAD+ -> 12-keto-LTB4 + H+ + NADH  (mitochondria)
   Genes: DHRS4 or CBR1 or CBR3
   Evidence: PMID 9862787, 11368003, 9799565
   KEGG R03863; MetaNetX MNXR103764, MNXR108484 Closed in the default model.

40. MAR01120, EC 2.5.1.18
   12-keto-LTB4 + GSH <-> 12-oxo-c-LTB3  (mitochondria)
   Genes: MGST1 or GSTO2 or GSTP1 or MGST2 or GSTT2 or GSTZ1 or GSTT2B or GSTM1 or GSTM5 or GSTM3 or MGST3 or PTGES or GSTO1 or HPGDS or GSTM4 or GSTA4 or GSTA3 or GSTA5 or GSTK1 or GSTM2 or GSTA1 or GSTA2
   Evidence: PMID 8244977
   MetaNetX MNXR103551

41. MAR01124, EC 1.1.1.184
   10,11-dihydro-12R-hydroxy-LTC4 + NADP+ <-> 12-oxo-c-LTB3 + H+ + NADPH  (mitochondria)
   Genes: DHRS4 or CBR1 or CBR3
   Evidence: PMID 8244977
   MetaNetX MNXR103552

42. MAR01229, EC 1.3.1.-
   12-keto-LTB4 + H+ + NADH -> 10,11-dihydro-12-oxo-LTB4 + NAD+  (mitochondria)
   Genes: PTGR1 or HSD17B12 or TECRL
   Evidence: PMID 9862787, 8244977
   MetaNetX MNXR103898

43. MAR01232, EC 1.1.1.184
   10,11-dihydro-12-oxo-LTB4 + H+ + NADPH -> 10,11-dihydro-LTB4 + NADP+  (mitochondria)
   Genes: DHRS4 or CBR1 or CBR3
   Evidence: PMID 9862787, 8244977
   MetaNetX MNXR103901 Closed in the default model.

44. MAR01281, EC 1.1.1.184
   10,11-dihydro-12-epi-LTB4 + NADP+ <-> 10,11-dihydro-12-oxo-LTB4 + H+ + NADPH  (mitochondria)
   Genes: DHRS4 or CBR1 or CBR3

45. MAR01102, EC 1.1.1.184
   leukotriene B4 + NADP+ -> 12-keto-LTB4 + H+ + NADPH  (mitochondria)
   Genes: DHRS4 or CBR1 or CBR3
   Evidence: PMID 7929234, 1326548
   KEGG R03864; MetaNetX MNXR103916, MNXR108485

46. MAR01103, EC 1.1.1.184
   leukotriene B4 + NAD+ -> 12-keto-LTB4 + H+ + NADH  (endoplasmic reticulum)
   Genes: DHRS4 or CBR1 or CBR3
   Evidence: PMID 9862787, 11368003, 9799565
   KEGG R03863; MetaNetX MNXR103764, MNXR108484

47. MAR01108, EC 1.14.13.30
   12-keto-LTB4 + H+ + NADPH + O2 -> 12-oxo-20-hydroxy-LTB4 + H2O + NADP+  (endoplasmic reticulum)
   Genes: CYP4F11 or CYP4F22 or CYP4F2 or CYP4F8 or CYP4F3
   Evidence: PMID 9799565, 9862787, 11368003
   MetaNetX MNXR103772

48. MAR01110, EC 1.14.13.30
   12-oxo-20-hydroxy-LTB4 + H+ + NADPH + O2 -> 12-oxo-20-dihydroxy-LTB4 + H2O + NADP+  (endoplasmic reticulum)
   Genes: CYP4F11 or CYP4F22 or CYP4F2 or CYP4F8 or CYP4F3
   Evidence: PMID 9799565, 9862787, 11368003
   MetaNetX MNXR103773

49. MAR01112, EC 1.14.13.30
   12-oxo-20-dihydroxy-LTB4 + H+ + NADPH + O2 -> 12-oxo-20-trihydroxy-LTB4 + H2O + NADP+  (endoplasmic reticulum)
   Genes: CYP4F11 or CYP4F22 or CYP4F2 or CYP4F8 or CYP4F3
   Evidence: PMID 9799565, 9862787, 11368003
   MetaNetX MNXR103774

50. MAR01115
   12-oxo-20-carboxy-LTB4 + H+ + H2O <-> 12-oxo-20-trihydroxy-LTB4  (endoplasmic reticulum)
   Evidence: PMID 9799565, 9862787, 11368003

51. MAR01121, EC 2.5.1.18
   12-keto-LTB4 + GSH <-> 12-oxo-c-LTB3  (endoplasmic reticulum)
   Genes: MGST1 or GSTO2 or GSTP1 or MGST2 or GSTT2 or GSTZ1 or GSTT2B or GSTM1 or GSTM5 or GSTM3 or MGST3 or PTGES or GSTO1 or HPGDS or GSTM4 or GSTA4 or GSTA3 or GSTA5 or GSTK1 or GSTM2 or GSTA1 or GSTA2
   Evidence: PMID 8244977
   MetaNetX MNXR103551

52. MAR01105, EC 1.1.1.184
   leukotriene B4 + NADP+ -> 12-keto-LTB4 + H+ + NADPH  (peroxisome)
   Genes: DHRS4 or CBR1 or CBR3
   Evidence: PMID 7929234, 1326548
   KEGG R03864; MetaNetX MNXR103916, MNXR108485

53. MAR01122, EC 2.5.1.18
   12-keto-LTB4 + GSH <-> 12-oxo-c-LTB3  (peroxisome)
   Genes: MGST1 or GSTO2 or GSTP1 or MGST2 or GSTT2 or GSTZ1 or GSTT2B or GSTM1 or GSTM5 or GSTM3 or MGST3 or PTGES or GSTO1 or HPGDS or GSTM4 or GSTA4 or GSTA3 or GSTA5 or GSTK1 or GSTM2 or GSTA1 or GSTA2
   Evidence: PMID 8244977
   MetaNetX MNXR103551

54. MAR01125, EC 1.1.1.184
   10,11-dihydro-12R-hydroxy-LTC4 + NADP+ <-> 12-oxo-c-LTB3 + H+ + NADPH  (peroxisome)
   Genes: DHRS4 or CBR1 or CBR3
   Evidence: PMID 8244977
   MetaNetX MNXR103552

55. MAR01230, EC 1.3.1.-
   12-keto-LTB4 + H+ + NADH -> 10,11-dihydro-12-oxo-LTB4 + NAD+  (peroxisome)
   Genes: PTGR1 or HSD17B12 or TECRL
   Evidence: PMID 9862787, 8244977
   MetaNetX MNXR103898

56. MAR01233, EC 1.1.1.184
   10,11-dihydro-12-oxo-LTB4 + H+ + NADPH -> 10,11-dihydro-LTB4 + NADP+  (peroxisome)
   Genes: DHRS4 or CBR1 or CBR3
   Evidence: PMID 9862787, 8244977
   MetaNetX MNXR103901 Closed in the default model.

57. MAR01282, EC 1.1.1.184
   10,11-dihydro-12-epi-LTB4 + NADP+ <-> 10,11-dihydro-12-oxo-LTB4 + H+ + NADPH  (peroxisome)
   Genes: DHRS4 or CBR1 or CBR3

58. MAR01106, EC 1.1.1.184
   leukotriene B4 + NAD+ -> 12-keto-LTB4 + H+ + NADH  (peroxisome)
   Genes: DHRS4 or CBR1 or CBR3
   Evidence: PMID 9862787, 11368003, 9799565
   KEGG R03863; MetaNetX MNXR103764, MNXR108484 Closed in the default model.

59. MAR01116, EC 1.1.1.184
   12-oxo-10,11-dihydro-20-COOH-LTB4 + NADP+ <-> 12-oxo-20-carboxy-LTB4 + H+ + NADPH  (cytosol)
   Genes: DHRS4 or CBR1 or CBR3
   Evidence: PMID 8244977, 9862787
   MetaNetX MNXR103986

60. MAR01117, EC 1.1.1.184
   12-oxo-10,11-dihydro-20-COOH-LTB4 + NADP+ <-> 12-oxo-20-carboxy-LTB4 + H+ + NADPH  (endoplasmic reticulum)
   Genes: DHRS4 or CBR1 or CBR3
   Evidence: PMID 8244977, 9862787
   MetaNetX MNXR103986

61. MAR01127, EC 1.14.13.30
   H+ + leukotriene B4 + NADPH + O2 -> 20-OH-LTB4 + H2O + NADP+  (mitochondria)
   Genes: CYP4F11 or CYP4F22 or CYP4F2 or CYP4F8 or CYP4F3
   KEGG R03866; MetaNetX MNXR108486

62. MAR01130, EC 1.1.1.1
   20-OH-LTB4 + NAD+ <-> 20-oxo-LTB4 + H+ + NADH  (mitochondria)
   Genes: ADHFE1 or ADH6 or ADH1A or ADH7 or ADH1B or ADH5 or ADH4 or ADH1C
   Evidence: PMID 9862787, 11368003, 9799565
   MetaNetX MNXR103765

63. MAR01133, EC 1.2.1.3
   20-COOH-LTB4 + 2 H+ + NADH <-> 20-oxo-LTB4 + H2O + NAD+  (mitochondria)
   Genes: ALDH3A2 or ALDH2 or ALDH1B1 or ALDH9A1 or ALDH7A1
   Evidence: PMID 9799565, 9862787, 11368003
   MetaNetX MNXR103766

64. MAR01128, EC 1.14.13.30
   H+ + leukotriene B4 + NADPH + O2 -> 20-OH-LTB4 + H2O + NADP+  (endoplasmic reticulum)
   Genes: CYP4F11 or CYP4F22 or CYP4F2 or CYP4F8 or CYP4F3
   KEGG R03866; MetaNetX MNXR108486 Closed in the default model.

65. MAR01131, EC 1.1.1.1
   20-OH-LTB4 + NAD+ -> 20-oxo-LTB4 + H+ + NADH  (endoplasmic reticulum)
   Genes: ADHFE1 or ADH6 or ADH1A or ADH7 or ADH1B or ADH5 or ADH4 or ADH1C
   Evidence: PMID 9862787, 11368003, 9799565
   MetaNetX MNXR103765 Closed in the default model.

66. MAR01138, EC 1.14.13.30
   20-OH-LTB4 + H+ + NADPH + O2 -> 20-dihydroxy-LTB4 + H2O + NADP+  (endoplasmic reticulum)
   Genes: CYP4F11 or CYP4F22 or CYP4F2 or CYP4F8 or CYP4F3
   Evidence: PMID 9799565, 9862787, 11368003
   KEGG R03866; MetaNetX MNXR103768 Closed in the default model.

67. MAR01136
   20-dihydroxy-LTB4 -> 20-oxo-LTB4 + H2O  (endoplasmic reticulum)
   Evidence: PMID 9799565, 9862787, 11368003
   MetaNetX MNXR103771 Closed in the default model.

68. MAR01140, EC 1.14.13.30
   20-dihydroxy-LTB4 + H+ + NADPH + O2 -> 20-trihydroxy-LTB4 + H2O + NADP+  (endoplasmic reticulum)
   Genes: CYP4F11 or CYP4F22 or CYP4F2 or CYP4F8 or CYP4F3
   Evidence: PMID 9799565, 9862787, 11368003
   MetaNetX MNXR103769 Closed in the default model.

69. MAR01134, EC 1.2.1.3
   20-COOH-LTB4 + 2 H+ + NADH -> 20-oxo-LTB4 + H2O + NAD+  (endoplasmic reticulum)
   Genes: ALDH3A2 or ALDH2 or ALDH1B1 or ALDH9A1 or ALDH7A1
   Evidence: PMID 9799565, 9862787, 11368003
   MetaNetX MNXR103766 Closed in the default model.

70. MAR01142
   20-COOH-LTB4 + H+ + H2O -> 20-trihydroxy-LTB4  (endoplasmic reticulum)
   Evidence: PMID 9799565, 9862787, 11368003
   MetaNetX MNXR103770 Closed in the default model.

71. MAR01146, EC 1.1.1.184
   5-oxo-6-trans-LTB4 + H+ + NADPH <-> 6-trans-LTB4 + NADP+  (cytosol)
   Genes: DHRS4 or CBR1 or CBR3
   Evidence: PMID 9694844
   MetaNetX MNXR103868

72. MAR01147, EC 1.1.1.184
   5-oxo-6-trans-LTB4 + H+ + NADPH <-> 6-trans-LTB4 + NADP+  (mitochondria)
   Genes: DHRS4 or CBR1 or CBR3
   Evidence: PMID 9694844
   MetaNetX MNXR103869

73. MAR01148, EC 1.1.1.184
   5-oxo-6-trans-LTB4 + H+ + NADPH <-> 6-trans-LTB4 + NADP+  (peroxisome)
   Genes: DHRS4 or CBR1 or CBR3
   Evidence: PMID 9694844
   MetaNetX MNXR103869

74. MAR01149
   5-oxo-6-trans-LTB4 + H+ + NADPH <-> 6,7-dihydro-5-oxo-LTB4 + NADP+  (cytosol)
   Genes: CYP3A43 or CYP2D6 or CYP3A5 or CYP2C18 or CYP2E1 or CYP2J2 or CYP19A1 or CYP1B1 or CYP2C9 or CYP2C8 or CYP1A1 or CYP1A2 or CYP4B1 or CYP2U1 or CYP3A4 or CYP3A7 or CYP2S1 or CYP4F11 or CYP4Z1 or CYP4F12 or CYP4X1 or CYP4F8 or CYP2B6 or CYP2F1 or CYP2A13 or CYP2A7 or CYP2A6 or CYP3A7-CYP3A51P
   MetaNetX MNXR103870

75. MAR01153, EC 1.14.14.1
   6,7-dihydro-5-oxo-LTB4 + H+ + NADPH <-> 6,7-dihydro-LTB4 + NADP+  (cytosol)
   Genes: CYP3A43 or CYP2D6 or CYP3A5 or CYP2C18 or CYP2E1 or CYP2J2 or CYP19A1 or CYP1B1 or CYP2C9 or CYP2C8 or CYP1A1 or CYP1A2 or CYP4B1 or CYP2U1 or CYP3A4 or CYP3A7 or CYP2C19 or CYP2S1 or CYP4F11 or CYP4Z1 or CYP4F12 or CYP4X1 or CYP4F8 or CYP2B6 or CYP2F1 or CYP2A13 or CYP2A7 or CYP2A6 or CYP3A7-CYP3A51P
   Evidence: PMID 9694844
   MetaNetX MNXR103871

76. MAR01157, EC 6.2.1.3
   5-oxo-12(R)-hydroxy-eicosa-(8E,10E,14Z)-trienoyl-CoA + AMP + PPi <-> 6,7-dihydro-5-oxo-LTB4 + ATP + CoA  (cytosol)
   Genes: ACSL4 or ACSBG1 or ACSL3 or ACSBG2 or SLC27A2 or ACSL1 or ACSL6 or ACSL5 or MEIKIN
   Evidence: PMID 9784915
   MetaNetX MNXR103873

77. MAR01150
   5-oxo-6-trans-LTB4 + H+ + NADPH <-> 6,7-dihydro-5-oxo-LTB4 + NADP+  (mitochondria)
   Genes: CYP3A43 or CYP2D6 or CYP3A5 or CYP2C18 or CYP2E1 or CYP2J2 or CYP19A1 or CYP1B1 or CYP2C9 or CYP2C8 or CYP1A1 or CYP1A2 or CYP4B1 or CYP2U1 or CYP3A4 or CYP3A7 or CYP2S1 or CYP4F11 or CYP4Z1 or CYP4F12 or CYP4X1 or CYP4F8 or CYP2B6 or CYP2F1 or CYP2A13 or CYP2A7 or CYP2A6 or CYP3A7-CYP3A51P
   MetaNetX MNXR103870

78. MAR01154, EC 1.14.14.1
   6,7-dihydro-5-oxo-LTB4 + H+ + NADPH <-> 6,7-dihydro-LTB4 + NADP+  (mitochondria)
   Genes: CYP3A43 or CYP2D6 or CYP3A5 or CYP2C18 or CYP2E1 or CYP2J2 or CYP19A1 or CYP1B1 or CYP2C9 or CYP2C8 or CYP1A1 or CYP1A2 or CYP4B1 or CYP2U1 or CYP3A4 or CYP3A7 or CYP2C19 or CYP2S1 or CYP4F11 or CYP4Z1 or CYP4F12 or CYP4X1 or CYP4F8 or CYP2B6 or CYP2F1 or CYP2A13 or CYP2A7 or CYP2A6 or CYP3A7-CYP3A51P
   Evidence: PMID 9694844

79. MAR01151
   5-oxo-6-trans-LTB4 + H+ + NADPH <-> 6,7-dihydro-5-oxo-LTB4 + NADP+  (endoplasmic reticulum)
   Genes: CYP3A43 or CYP2D6 or CYP3A5 or CYP2C18 or CYP2E1 or CYP2J2 or CYP19A1 or CYP1B1 or CYP2C9 or CYP2C8 or CYP1A1 or CYP1A2 or CYP4B1 or CYP2U1 or CYP3A4 or CYP3A7 or CYP2S1 or CYP4F11 or CYP4Z1 or CYP4F12 or CYP4X1 or CYP4F8 or CYP2B6 or CYP2F1 or CYP2A13 or CYP2A7 or CYP2A6 or CYP3A7-CYP3A51P
   MetaNetX MNXR103870

80. MAR01155, EC 1.14.14.1
   6,7-dihydro-5-oxo-LTB4 + H+ + NADPH <-> 6,7-dihydro-LTB4 + NADP+  (endoplasmic reticulum)
   Genes: CYP3A43 or CYP2D6 or CYP3A5 or CYP2C18 or CYP2E1 or CYP2J2 or CYP19A1 or CYP1B1 or CYP2C9 or CYP2C8 or CYP1A1 or CYP1A2 or CYP4B1 or CYP2U1 or CYP3A4 or CYP3A7 or CYP2C19 or CYP2S1 or CYP4F11 or CYP4Z1 or CYP4F12 or CYP4X1 or CYP4F8 or CYP2B6 or CYP2F1 or CYP2A13 or CYP2A7 or CYP2A6 or CYP3A7-CYP3A51P
   Evidence: PMID 9694844
   MetaNetX MNXR103871

81. MAR01152
   5-oxo-6-trans-LTB4 + H+ + NADPH <-> 6,7-dihydro-5-oxo-LTB4 + NADP+  (peroxisome)
   Genes: CYP3A43 or CYP2D6 or CYP3A5 or CYP2C18 or CYP2E1 or CYP2J2 or CYP19A1 or CYP1B1 or CYP2C9 or CYP2C8 or CYP1A1 or CYP1A2 or CYP4B1 or CYP2U1 or CYP3A4 or CYP3A7 or CYP2S1 or CYP4F11 or CYP4Z1 or CYP4F12 or CYP4X1 or CYP4F8 or CYP2B6 or CYP2F1 or CYP2A13 or CYP2A7 or CYP2A6 or CYP3A7-CYP3A51P
   MetaNetX MNXR103870

82. MAR01156, EC 1.14.14.1
   6,7-dihydro-5-oxo-LTB4 + H+ + NADPH <-> 6,7-dihydro-LTB4 + NADP+  (peroxisome)
   Genes: CYP3A43 or CYP2D6 or CYP3A5 or CYP2C18 or CYP2E1 or CYP2J2 or CYP19A1 or CYP1B1 or CYP2C9 or CYP2C8 or CYP1A1 or CYP1A2 or CYP4B1 or CYP2U1 or CYP3A4 or CYP3A7 or CYP2C19 or CYP2S1 or CYP4F11 or CYP4Z1 or CYP4F12 or CYP4X1 or CYP4F8 or CYP2B6 or CYP2F1 or CYP2A13 or CYP2A7 or CYP2A6 or CYP3A7-CYP3A51P
   Evidence: PMID 9694844

83. MAR01158, EC 6.2.1.3
   5-oxo-12(R)-hydroxy-eicosa-(8E,10E,14Z)-trienoyl-CoA + AMP + PPi -> 6,7-dihydro-5-oxo-LTB4 + ATP + CoA  (mitochondria)
   Genes: ACSL4 or ACSBG1 or ACSL3 or ACSBG2 or SLC27A2 or ACSL1 or ACSL6 or ACSL5 or MEIKIN
   Evidence: PMID 9784915
   MetaNetX MNXR103874 Closed in the default model.